One subsystem of AGORA2 Escherichia coli KTE148, a genome-scale metabolic model of Escherichia coli KTE148, version 2.01: 3 reactions and 2 genes.

1. 3-oxoadipyl-CoA thiolase, EC 2.3.1.174
   CoA + 3-Oxoadipyl-CoA -> Acetyl-CoA + Succinyl-CoA  (cytosol)

2. 1,2-dihydrodihydroxybenzoate dehydrogenase, EC 1.3.1.25
   cis-1,2-dihydroxycyclohexa-3,5-diene-1-carboxylate + NAD+ -> Catechol + CO2 + H+ + NADH  (cytosol)
   Genes: WP_000347643.1

3. benzoylformate carboxy-lyase
   Benzoylformate + H+ <-> Benzaldehyde + CO2  (cytosol)
   Genes: WK7_RS0124885

Genes: WP_000347643.1, WK7_RS0124885

Subsystem: Benzoate degradation